Polyketide sugar unit biosynthesis in Haemophilus somnus (strain 129Pt)
Subsystem of Path2Models BMID000000140223, a genome-scale metabolic model of Haemophilus somnus (strain 129Pt). It holds 1 reaction and 2 genes.
The model assigns no subsystems; reactions are grouped by the KEGG pathway of their KEGG reaction, so a group may be only a fragment of its pathway. Arrows are two-way because the pipeline did not curate directions.

- H2O + dTDP-4-dehydro-6-deoxy-alpha-D-glucose <-> dTDP-alpha-D-glucose in the intracellular. dTDPglucose 4,6-hydro-lyase (EC 4.2.1.46), encoded by HS_0707 or MetaCyc_GJ7V_736_MONOMER.

Genes: HS_0707, MetaCyc_GJ7V_736_MONOMER